NAD METABOLISM in an organism or community that the file does not name
Subsystem of reduced_model_S2 (LewisLabUCSD/iCHO3K), a genome-scale metabolic model of an organism or community that the file does not name. It holds 30 reactions and 47 genes.

1. glyceraldehyde-3-phosphate dehydrogenase (NADH Repair)
   h2o + nicotinamide adenine dinucleotide - reduced => (R)-Nadhx(2-)  (mitochondrion)
   Genes: Gapdh

2. NAD(P)h_x epimerase
   (R)-Nadhx(2-) => (6s)-6-beta-hydroxy-1,4,5,6-tetrahydronicotinamide-adenine dinucleotide  (mitochondrion)
   Genes: Naxe

3. NAD(P)h_x dehydratase
   atp c10h12n5o13p3 + (6s)-6-beta-hydroxy-1,4,5,6-tetrahydronicotinamide-adenine dinucleotide => proton + nicotinamide adenine dinucleotide - reduced + adp c10h12n5o10p2 + phosphate  (mitochondrion)
   Genes: Naxd

4. glyceraldehyde-3-phosphate dehydrogenase (NADPH Repair)
   h2o + nicotinamide adenine dinucleotide phosphate - reduced => (R)-Nadphx  (mitochondrion)
   Genes: Gapdh

5. NAD(P)h_x epimerase
   (R)-Nadphx => (S)-Nadphx  (mitochondrion)
   Genes: Naxe

6. NAD(P)h_x dehydratase
   atp c10h12n5o13p3 + (S)-Nadphx => proton + nicotinamide adenine dinucleotide phosphate - reduced + adp c10h12n5o10p2 + phosphate  (mitochondrion)
   Genes: Naxd

7. NAD kinase, mitochondrial, EC 2.7.1.23
   nicotinamide adenine dinucleotide + atp c10h12n5o13p3 => proton + nicotinamide adenine dinucleotide phosphate + adp c10h12n5o10p2  (mitochondrion)
   Genes: Nadk2

8. BiGGRxn81
   nicotinamide adenine dinucleotide + dgtp c10h12n5o13p3 <=> proton + nicotinamide adenine dinucleotide phosphate + dgdp c10h12n5o10p2  (cytosol)
   Genes: Nadk2

9. BiGGRxn71
   h2o [mitochondrion] + nicotinamide adenine dinucleotide [mitochondrion] <=> proton [mitochondrion] + adpribose c15h21n5o14p2 [cytosol] + nicotinamide [mitochondrion]
   Genes: Sirt4 or Sirt7 or Sirt3 or Sirt1 or Acer3 or Sirt5 or Sirt2 or Naaa

10. BiGGRxn72
   h2o + nicotinamide adenine dinucleotide phosphate <=> nicotinamide adenine dinucleotide + phosphate  (mitochondrion)
   Genes: Ctdspl2 or Inpp5f or LOC100758638 or Ptpdc1 or Pxylp1 or Sgpp2 or Sacm1l or Fig4 or Plpp6 or LOC107977536 or LOC107977589

11. Acid Phosphatase
   h2o + nicotinamide adenine dinucleotide phosphate => nicotinamide adenine dinucleotide + phosphate  (cytosol)
   Genes: Noct or Acp3

12. NAD+:Protein-L-Arginine ADP-D-Ribosyltransferase
   nicotinamide adenine dinucleotide + protein-l-arginine => proton + protein-omega-n-(adenosine-5'-diphosphate-d-ribosyl)-l-arginine + nicotinamide  (cytosol)
   Genes: Sirt6 or Art4 or Art1 or Art5

13. NMN synthetase, EC 2.4.2.12
   proton + 5-phospho-alpha-d-ribose 1-diphosphate + nicotinamide => diphosphate + nmn c11h14n2o8p  (cytosol)
   Genes: Nampt

14. Nicotinamide-Nucleotide Adenylyltransferase
   atp c10h12n5o13p3 + proton + nmn c11h14n2o8p <=> diphosphate + nicotinamide adenine dinucleotide  (cytosol)
   Genes: Nmnat3 or Nmnat2 or Nmnat2

15. Nicotinamide N-methyltransferase, EC 2.1.1.1
   s-adenosyl-l-methionine + nicotinamide => s-adenosyl-l-homocysteine + 1 methylnicotinamide c7h9n2o  (cytosol)
   Genes: Nnmt

16. purine-nucleoside phosphorylase, EC 2.4.2, 2.4.2.1
   phosphate + n ribosylnicotinamide c11h15n2o5 <=> proton + alpha-d-ribose 1-phosphate + nicotinamide  (cytosol)
   Genes: Pnp

17. nucleotide phosphatase, EC 2.4.2.1
   proton + alpha-d-ribose 1-phosphate + nicotinate => phosphate + nicotinate d-ribonucleoside  (cytosol)
   Genes: Pnp

18. Nicotinate D-Ribonucleoside Kinase, EC 2.7.1.173
   atp c10h12n5o13p3 + nicotinate d-ribonucleoside => proton + adp c10h12n5o10p2 + nicotinate d-ribonucleotide  (cytosol)

19. nicotinate phosphoribosyltransferase
   atp c10h12n5o13p3 + h2o + 5-phospho-alpha-d-ribose 1-diphosphate + nicotinate <=> diphosphate + phosphate + adp c10h12n5o10p2 + nicotinate d-ribonucleotide  (cytosol)
   Genes: Naprt

20. Nicotinate-Nucleotide Adenylyltransferase, EC 2.7.7.1, 2.7.7.18
   atp c10h12n5o13p3 + proton + nicotinate d-ribonucleotide => diphosphate + deamino-nad+  (cytosol)
   Genes: Nmnat3 or Nmnat2 or Nmnat2 or Nmnat1

21. NAD synthase (glutamine-hydrolysing), EC 6.3.5.1
   atp c10h12n5o13p3 + h2o + l-glutamine + deamino-nad+ => amp c10h12n5o7p + proton + diphosphate + l-glutamate(1-) + nicotinamide adenine dinucleotide  (cytosol)
   Genes: Nadsyn1

22. Nicotinate D-Ribonucleotide Phosphohydrolase, EC 3.1.3.-, 3.1.3.5
   h2o + nicotinate d-ribonucleotide => phosphate + nicotinate d-ribonucleoside  (cytosol)
   Genes: Nt5e or Nt5c2 or Nt5c1a or Nt5c or Nt5c1b or Nt5c3a

23. NAD kinase, EC 2.7.1.23
   atp c10h12n5o13p3 + nicotinamide adenine dinucleotide => proton + nicotinamide adenine dinucleotide phosphate + adp c10h12n5o10p2  (cytosol)
   Genes: Nadk

24. Nicotinamide-Nucleotide Adenylyltransferase, Mitochondrial, EC 2.7.7.1, 2.7.7.18
   proton + atp c10h12n5o13p3 + nmn c11h14n2o8p => nicotinamide adenine dinucleotide + diphosphate  (mitochondrion)
   Genes: Nmnat3

25. nicotinamide-nucleotide adenylyltransferase, EC 2.7.7.1, 2.7.7.18
   proton + atp c10h12n5o13p3 + nmn c11h14n2o8p => diphosphate + nicotinamide adenine dinucleotide  (nucleus)
   Genes: Nmnat1 or Nmnat2

26. Nicotinate-Nucleotide Adenylyltransferase, Mitochondrial, EC 2.7.7.1, 2.7.7.18
   proton + atp c10h12n5o13p3 + nicotinate d-ribonucleotide => diphosphate + deamino-nad+  (mitochondrion)
   Genes: Nmnat3

27. nicotinate-nucleotide adenylyltransferase, EC 2.7.7.1, 2.7.7.18
   proton + atp c10h12n5o13p3 + nicotinate d-ribonucleotide => diphosphate + deamino-nad+  (nucleus)
   Genes: Nmnat1

28. Deamido-NAD+:Ammonia Ligase (AMP-Forming)
   atp c10h12n5o13p3 + deamino-nad+ + ammonium => proton + diphosphate + nicotinamide adenine dinucleotide + amp c10h12n5o7p  (nucleus)
   Genes: Nadsyn1

29. nicotinate-nucleotide diphosphorylase (carboxylating), EC 2.4.2.19
   2 proton + 5-phospho-alpha-d-ribose 1-diphosphate + quinolinic acid => diphosphate + co2 + nicotinate d-ribonucleotide  (cytosol)
   Genes: Qprt

30. ribosylnicotinamide kinase, EC 2.7.1.22
   atp c10h12n5o13p3 + n ribosylnicotinamide c11h15n2o5 => proton + adp c10h12n5o10p2 + nmn c11h14n2o8p  (cytosol)
   Genes: LOC100751894 or Nmrk2